One subsystem of 1226753.6 (emmamglass/ProbioticsAndWomensHealth), a genome-scale metabolic model of Mycolicibacterium mucogenicum DSM 44124: 11 reactions and 3 genes.
The model file names no subsystems; reactions are grouped by the subsystem or pathway that their identifiers have in BiGG, VMH, KEGG or MetaCyc, so a group may be only a fragment of its pathway.
Identifiers like gai:IMCC3135_19420 are KEGG genes, often of other species, which seem to stand in for this genome's matching genes.

- Episterol + NADP <-> 5-Dehydroepisterol + NADPH + H+ in the cytosol. 5alpha-cholest-7-en-3beta-ol, NAD(P)H:oxygen 5-oxidoreductase (EC 1.14.21.6), encoded by gai:IMCC3135_19420 or hch:HCH_01597.
- Episterol <-> 2 H+ + 5-Dehydroepisterol in the cytosol. R07491 (EC 1.14.21.6, 1.3.3.-), encoded by gai:IMCC3135_19420 or hch:HCH_01597.
- delta7-Avenasterol <-> 5-Dehydroavenasterol + 2 H+ in the cytosol. rxn07317 (EC 1.14.21.6), encoded by gai:IMCC3135_19420 or hch:HCH_01597.
- Lathosterol + NADPH + O2 + H+ -> Provitamin D3 + 2 H2O + NADP in the cytosol. Delta7-Sterol-C5(6)-Desaturase (EC 1.14.21.6), encoded by gai:IMCC3135_19420 or hch:HCH_01597.
- 7-Dehydrodesmosterol + NADPH + H+ <-> NADP + Provitamin D3 in the cytosol. rxn11682 (EC 1.3.1.72), encoded by mah:MEALZ_3890.
- Isofucosterol + NADPH + H+ <-> Sitosterol + NADP in the cytosol. rxn07319 (EC 1.3.1.72), encoded by mah:MEALZ_3890.
- NADPH + H+ + Lanosterol <-> 24,25-Dihydrolanosterol + NADP in the cytosol. lanosterol delta24-reductase (EC 1.3.1.72), encoded by mah:MEALZ_3890.
- Desmosterol + NADPH + H+ <-> NADP + Cholesterol in the cytosol. RXN66-28 (EC 1.3.1.72), encoded by mah:MEALZ_3890.
- 24-Methylenecholesterol + NADPH + H+ <-> Campesterol + NADP in the cytosol. R07493 (EC 1.3.1.72), encoded by mah:MEALZ_3890.
- Zymostenol + NADP <-> Zymosterol + NADPH + H+ in the cytosol. rxn03007 (EC 1.3.1.72), encoded by mah:MEALZ_3890.
- 14-Demethyllanosterol + NADPH + H+ <-> 4,4-Dimethyl-5alpha-cholesta-8-en-3beta-ol + NADP in the cytosol. rxn11681 (EC 1.3.1.72), encoded by mah:MEALZ_3890.

Subsystem: Steroid biosynthesis